Citrate cycle (TCA cycle) - Staphylococcus aureus subsp. aureus ST228/16035 (MRSA)
KEGG pathway sauq00020
Organism: Staphylococcus aureus subsp. aureus ST228/16035 (MRSA) (Prokaryotes > Bacteria > Bacilli > Staphylococcus)
Genes are placed on KEGG's reference pathway by orthology. The organism may not use every step.
Class: Metabolism > Carbohydrate metabolism

The citrate cycle (TCA cycle, Krebs cycle) is an important aerobic pathway for the final steps of the oxidation of carbohydrates and fatty acids. The cycle starts with acetyl-CoA, the activated form of acetate, derived from glycolysis and pyruvate oxidation for carbohydrates and from beta oxidation of fatty acids. The two-carbon acetyl group in acetyl-CoA is transferred to the four-carbon compound of oxaloacetate to form the six-carbon compound of citrate. In a series of reactions two carbons in citrate are oxidized to CO2 and the reaction pathway supplies NADH for use in the oxidative phosphorylation and other metabolic processes. The pathway also supplies important precursor metabolites including 2-oxoglutarate. At the end of the cycle the remaining four-carbon part is transformed back to oxaloacetate. According to the genome sequence data, many organisms seem to lack genes for the full cycle, but contain genes for specific segments.

Citrate cycle (TCA cycle, Krebs cycle) (module M00009, complete in this genome):
1. Acetyl-CoA + Oxaloacetate <=> Citrate. Citrate + CoA <=> Acetyl-CoA + H2O + Oxaloacetate (R00351, EC 2.3.3.1, 2.3.3.5). Catalysed by citrate synthase: citZ (SAI4T8_1012360).
2. Citrate <=> Isocitrate. Citrate <=> cis-Aconitate + H2O (R01325, EC 4.2.1.3). Catalysed by aconitate hydratase: citB (SAI4T8_1009690). Then: Isocitrate <=> cis-Aconitate + H2O (R01900, EC 4.2.1.3). Catalysed by aconitate hydratase: citB. Alternatively: Citrate <=> Isocitrate (R01324, EC 4.2.1.3). Catalysed by aconitate hydratase: citB.
3. Isocitrate => 2-Oxoglutarate. Isocitrate + NADP+ <=> Oxalosuccinate + NADPH + H+ (R01899, EC 1.1.1.42). Catalysed by isocitrate dehydrogenase: citC (SAI4T8_1012350). Then: Oxalosuccinate <=> 2-Oxoglutarate + CO2 (R00268, EC 1.1.1.42). Catalysed by isocitrate dehydrogenase: citC. Alternatively: Isocitrate + NADP+ <=> 2-Oxoglutarate + CO2 + NADPH + H+ (R00267, EC 1.1.1.42). Catalysed by isocitrate dehydrogenase: citC.
4. 2-Oxoglutarate + Enzyme N6-(lipoyl)lysine => [Dihydrolipoyllysine-residue succinyltransferase] S-succinyldihydrolipoyllysine. 2-Oxoglutarate + Thiamin diphosphate <=> 3-Carboxy-1-hydroxypropyl-ThPP + CO2 (R00621, EC 1.2.4.2). Catalysed by 2-oxoglutarate dehydrogenase E1 component: sucA (SAI4T8_1010210). Then: 3-Carboxy-1-hydroxypropyl-ThPP + Enzyme N6-(lipoyl)lysine <=> [Dihydrolipoyllysine-residue succinyltransferase] S-succinyldihydrolipoyllysine + Thiamin diphosphate (R03316, EC 1.2.4.2). Catalysed by 2-oxoglutarate dehydrogenase E1 component: sucA. Alternatively: 2-Oxoglutarate + Enzyme N6-(lipoyl)lysine <=> [Dihydrolipoyllysine-residue succinyltransferase] S-succinyldihydrolipoyllysine + CO2 (R01700, EC 1.2.4.2). Catalysed by 2-oxoglutarate dehydrogenase E1 component: sucA.
5. [Dihydrolipoyllysine-residue succinyltransferase] S-succinyldihydrolipoyllysine <=> Succinyl-CoA + Enzyme N6-(dihydrolipoyl)lysine. Succinyl-CoA + Enzyme N6-(dihydrolipoyl)lysine <=> CoA + [Dihydrolipoyllysine-residue succinyltransferase] S-succinyldihydrolipoyllysine (R02570, EC 2.3.1.61). Catalysed by 2-oxoglutarate dehydrogenase E2 component (dihydrolipoamide succinyltransferase): odhB (SAI4T8_1010200).
6. Enzyme N6-(dihydrolipoyl)lysine <=> Enzyme N6-(lipoyl)lysine. Enzyme N6-(dihydrolipoyl)lysine + NAD+ <=> Enzyme N6-(lipoyl)lysine + NADH + H+ (R07618, EC 1.8.1.4). Catalysed by dihydrolipoyl dehydrogenase: pdhD (SAI4T8_1007790), SAI4T8_1011050.
  Alternative to steps 4-5: 2-Oxoglutarate <=> Succinyl-CoA. 2 Reduced ferredoxin + Succinyl-CoA + CO2 + 2 H+ <=> 2 Oxidized ferredoxin + 2-Oxoglutarate + CoA (R01197, EC 1.2.7.11, 1.2.7.3). Catalysed by 2-oxoglutarate/2-oxoacid ferredoxin oxidoreductase subunit alpha: SAI4T8_1009270; 2-oxoglutarate/2-oxoacid ferredoxin oxidoreductase subunit beta: SAI4T8_1009280.
7. Succinyl-CoA <=> Succinate. ATP + Succinate + CoA <=> ADP + Orthophosphate + Succinyl-CoA (R00405, EC 6.2.1.5). Catalysed by succinyl-CoA synthetase alpha subunit: sucD (SAI4T8_1008890); succinyl-CoA synthetase beta subunit: sucC (SAI4T8_1008880).
8. Succinate <=> Fumarate. Quinone + Succinate <=> Hydroquinone + Fumarate (R02164, EC 1.3.5.1). Catalysed by succinate dehydrogenase flavoprotein subunit: SAI4T8_1008170; succinate dehydrogenase iron-sulfur subunit: SAI4T8_1008180; succinate dehydrogenase cytochrome b subunit: sdhC (SAI4T8_1008160).
9. Fumarate <=> (S)-Malate. (S)-Malate <=> Fumarate + H2O (R01082, EC 4.2.1.2). Catalysed by fumarate hydratase, class II: SAI4T8_1013710.
10. (S)-Malate => Oxaloacetate. (S)-Malate + Quinone <=> Oxaloacetate + Hydroquinone (R00361, EC 1.1.5.4). Catalysed by malate dehydrogenase (quinone): mqo1 (SAI4T8_1017540), mqo2 (SAI4T8_1019480).

Pyruvate oxidation, pyruvate => acetyl-CoA (module M00307, complete in this genome):
1. Pyruvate + Thiamin diphosphate => 2-(alpha-Hydroxyethyl)thiamine diphosphate. Pyruvate + Thiamin diphosphate <=> 2-(alpha-Hydroxyethyl)thiamine diphosphate + CO2 (R00014, EC 1.2.4.1). Catalysed by pyruvate dehydrogenase E1 component subunit alpha: SAI4T8_1007760; pyruvate dehydrogenase E1 component subunit beta: pdhB (SAI4T8_1007770).
2. 2-(alpha-Hydroxyethyl)thiamine diphosphate + Enzyme N6-(lipoyl)lysine <=> [Dihydrolipoyllysine-residue acetyltransferase] S-acetyldihydrolipoyllysine + Thiamin diphosphate (R03270, EC 1.2.4.1). Catalysed by pyruvate dehydrogenase E1 component subunit alpha: SAI4T8_1007760; pyruvate dehydrogenase E1 component subunit beta: pdhB.
3. [Dihydrolipoyllysine-residue acetyltransferase] S-acetyldihydrolipoyllysine <=> Acetyl-CoA + Enzyme N6-(dihydrolipoyl)lysine. Acetyl-CoA + Enzyme N6-(dihydrolipoyl)lysine <=> CoA + [Dihydrolipoyllysine-residue acetyltransferase] S-acetyldihydrolipoyllysine (R02569, EC 2.3.1.12). Catalysed by pyruvate dehydrogenase E2 component (dihydrolipoyllysine-residue acetyltransferase): pdhC (SAI4T8_1007780).
  Alternative to steps 1-3: Pyruvate => Acetyl-CoA. Pyruvate + CoA + NAD+ <=> Acetyl-CoA + CO2 + NADH + H+ (R00209, EC 1.2.1.104). Catalysed by pyruvate dehydrogenase E1 component subunit alpha: SAI4T8_1007760; pyruvate dehydrogenase E1 component subunit beta: pdhB; dihydrolipoyl dehydrogenase: pdhD, SAI4T8_1011050; pyruvate dehydrogenase E2 component (dihydrolipoyllysine-residue acetyltransferase): pdhC. Alternatively: 2 Reduced ferredoxin + Acetyl-CoA + CO2 + 2 H+ <=> 2 Oxidized ferredoxin + Pyruvate + CoA (R01196, EC 1.2.7.11). Catalysed by 2-oxoglutarate/2-oxoacid ferredoxin oxidoreductase subunit alpha: SAI4T8_1009270; 2-oxoglutarate/2-oxoacid ferredoxin oxidoreductase subunit beta: SAI4T8_1009280.
4. Enzyme N6-(dihydrolipoyl)lysine <=> Enzyme N6-(lipoyl)lysine. Reaction R07618 (pdhD, SAI4T8_1011050), as in step 6 of module M00009.

Further reactions:
  Oxaloacetate => Phosphoenolpyruvate. ATP + Oxaloacetate <=> ADP + Phosphoenolpyruvate + CO2 (R00341, EC 4.1.1.49). Catalysed by phosphoenolpyruvate carboxykinase (ATP): pckA (SAI4T8_1013130).
  Pyruvate => Oxaloacetate. ATP + Pyruvate + HCO3- <=> ADP + Orthophosphate + Oxaloacetate (R00344, EC 6.4.1.1). Catalysed by pyruvate carboxylase: pycA (SAI4T8_1007920).

Compounds on the reference map, across all species:
Pyruvate; Acetyl-CoA; 2-Oxoglutarate; Oxaloacetate; Succinate; Thiamin diphosphate; Phosphoenolpyruvate; Succinyl-CoA; Fumarate; (S)-Malate; Citrate; Isocitrate; cis-Aconitate; 2-(alpha-Hydroxyethyl)thiamine diphosphate; Oxalosuccinate; 3-Carboxy-1-hydroxypropyl-ThPP; Enzyme N6-(lipoyl)lysine; Enzyme N6-(dihydrolipoyl)lysine; [Dihydrolipoyllysine-residue succinyltransferase] S-succinyldihydrolipoyllysine; [Dihydrolipoyllysine-residue acetyltransferase] S-acetyldihydrolipoyllysine

Modules complete in this genome:
  Citrate cycle, first carbon oxidation, oxaloacetate => 2-oxoglutarate (M00010)
  Citrate cycle, second carbon oxidation, 2-oxoglutarate => oxaloacetate (M00011)
  Gluconeogenesis, oxaloacetate => fructose-6P (M00003)
  Citrate cycle (TCA cycle, Krebs cycle) (M00009)
  Pyruvate oxidation, pyruvate => acetyl-CoA (M00307)

Related pathways:
  Glycolysis / Gluconeogenesis; Ascorbate and aldarate metabolism; Fatty acid biosynthesis; Fatty acid degradation; Oxidative phosphorylation; Arginine biosynthesis; Alanine, aspartate and glutamate metabolism; Valine, leucine and isoleucine degradation; Tyrosine metabolism; D-Amino acid metabolism; Glyoxylate and dicarboxylate metabolism
